AGORA2 Streptococcus agalactiae FSL S3 268: Nucleotide sugar metabolism
Organism: Streptococcus agalactiae FSL S3 268
4 reactions and 9 genes.

- CDP-3,6-dideoxy-D-glucose <=> CDP-3,6-dideoxy-D-mannose in the cytosol. CDP-3,6-dideoxy-D-glucose 2-epimerase, encoded by SAG0044_RS117610 or WP_000717643.1.
- dTTP + D-Glucose 1-phosphate + H+ => dTDP-glucose(2-) + Diphosphate in the cytosol. Glucose-1-Phosphate Thymidylyltransferase (EC 2.7.7.24), encoded by WP_000676114.1 or SAG0044_RS0110945.
- dTDP-glucose(2-) => dTDP-4-dehydro-6-deoxy-alpha-D-glucose(2-) + H2O in the cytosol. DTDPglucose 4, 6-Dehydratase (EC 4.2.1.46), encoded by SAG0044_RS115015 or WP_000134282.1 or SAG0044_RS114875.
- ATP + alpha-D-Ribose 5-phosphate <=> ADP + H+ + D-Ribose 1,5-bisphosphate in the cytosol. ATP:D-ribose-5-phosphate 1-phosphotransferase, encoded by QOR44_RS05390 or SAG0044_RS113460.

Genes: SAG0044_RS117610, WP_000717643.1, WP_000676114.1, SAG0044_RS0110945, QOR44_RS05390, SAG0044_RS113460, SAG0044_RS115015, WP_000134282.1, SAG0044_RS114875